modelKMX_COL (edkerk/pcSecYeastSpecies): Transport (part 111 of 111)
Organism: an organism or community that the file does not name
21465 reactions and 269 genes.
The model file names no subsystems; reactions are grouped by the subsystem or pathway that their identifiers have in BiGG, VMH, KEGG or MetaCyc, so a group may be only a fragment of its pathway.

21426. r_1661_8_rvs_complex_formation
   KLMA_60558_folding [cell envelope] => r 1661 8 rvs complex [cytoplasm]

21427. r_1661_9_fwd_complex_formation
   KLMA_70001_folding [cell envelope] => r 1661 9 fwd complex [cytoplasm]

21428. r_1661_9_rvs_complex_formation
   KLMA_70001_folding [cell envelope] => r 1661 9 rvs complex [cytoplasm]

21429. r_1666_11_fwd_complex_formation
   KLMA_20151_folding [cell envelope] => r 1666 11 fwd complex [cytoplasm]

21430. r_1666_11_rvs_complex_formation
   KLMA_20151_folding [cell envelope] => r 1666 11 rvs complex [cytoplasm]

21431. r_1666_12_fwd_complex_formation
   KLMA_40084_folding [cell envelope] => r 1666 12 fwd complex [cytoplasm]

21432. r_1666_12_rvs_complex_formation
   KLMA_40084_folding [cell envelope] => r 1666 12 rvs complex [cytoplasm]

21433. r_1666_13_fwd_complex_formation
   KLMA_50139_folding [cell envelope] => r 1666 13 fwd complex [cytoplasm]

21434. r_1666_13_rvs_complex_formation
   KLMA_50139_folding [cell envelope] => r 1666 13 rvs complex [cytoplasm]

21435. r_1666_6_fwd_complex_formation
   KLMA_30001_folding [cell envelope] => r 1666 6 fwd complex [cytoplasm]

21436. r_1666_6_rvs_complex_formation
   KLMA_30001_folding [cell envelope] => r 1666 6 rvs complex [cytoplasm]

21437. r_1666_7_fwd_complex_formation
   KLMA_50001_folding [cell envelope] => r 1666 7 fwd complex [cytoplasm]

21438. r_1666_7_rvs_complex_formation
   KLMA_50001_folding [cell envelope] => r 1666 7 rvs complex [cytoplasm]

21439. r_1666_8_fwd_complex_formation
   KLMA_60558_folding [cell envelope] => r 1666 8 fwd complex [cytoplasm]

21440. r_1666_8_rvs_complex_formation
   KLMA_60558_folding [cell envelope] => r 1666 8 rvs complex [cytoplasm]

21441. r_1666_9_fwd_complex_formation
   KLMA_70001_folding [cell envelope] => r 1666 9 fwd complex [cytoplasm]

21442. r_1666_9_rvs_complex_formation
   KLMA_70001_folding [cell envelope] => r 1666 9 rvs complex [cytoplasm]

21443. r_1668_2_fwd_complex_formation
   KLMA_60040_folding [cell envelope] => r 1668 2 fwd complex [cytoplasm]

21444. r_1668_2_rvs_complex_formation
   KLMA_60040_folding [cell envelope] => r 1668 2 rvs complex [cytoplasm]

21445. r_1669_fwd_complex_formation
   KLMA_60040_folding [cell envelope] => r 1669 fwd complex [cytoplasm]

21446. r_1669_rvs_complex_formation
   KLMA_60040_folding [cell envelope] => r 1669 rvs complex [cytoplasm]

21447. r_1671_1_fwd_complex_formation
   KLMA_20830_folding [cell envelope] => r 1671 1 fwd complex [cytoplasm]

21448. r_1671_1_rvs_complex_formation
   KLMA_20830_folding [cell envelope] => r 1671 1 rvs complex [cytoplasm]

21449. r_1671_2_fwd_complex_formation
   KLMA_30010_folding [cell envelope] => r 1671 2 fwd complex [cytoplasm]

21450. r_1671_2_rvs_complex_formation
   KLMA_30010_folding [cell envelope] => r 1671 2 rvs complex [cytoplasm]

21451. r_1671_3_fwd_complex_formation
   KLMA_30728_folding [cell envelope] => r 1671 3 fwd complex [cytoplasm]

21452. r_1671_3_rvs_complex_formation
   KLMA_30728_folding [cell envelope] => r 1671 3 rvs complex [cytoplasm]

21453. r_1671_4_fwd_complex_formation
   KLMA_80005_folding [cell envelope] => r 1671 4 fwd complex [cytoplasm]

21454. r_1671_4_rvs_complex_formation
   KLMA_80005_folding [cell envelope] => r 1671 4 rvs complex [cytoplasm]

21455. r_1687_2_fwd_complex_formation
   KLMA_60040_folding [cell envelope] => r 1687 2 fwd complex [cytoplasm]

21456. r_1687_2_rvs_complex_formation
   KLMA_60040_folding [cell envelope] => r 1687 2 rvs complex [cytoplasm]

21457. r_1700_2_fwd_complex_formation
   KLMA_60040_folding [cell envelope] => r 1700 2 fwd complex [cytoplasm]

21458. r_1700_2_rvs_complex_formation
   KLMA_60040_folding [cell envelope] => r 1700 2 rvs complex [cytoplasm]

21459. r_1702_2_fwd_complex_formation
   KLMA_60040_folding [cell envelope] => r 1702 2 fwd complex [cytoplasm]

21460. r_1702_2_rvs_complex_formation
   KLMA_60040_folding [cell envelope] => r 1702 2 rvs complex [cytoplasm]

21461. r_1719_2_fwd_complex_formation
   KLMA_60040_folding [cell envelope] => r 1719 2 fwd complex [cytoplasm]

21462. r_1719_2_rvs_complex_formation
   KLMA_60040_folding [cell envelope] => r 1719 2 rvs complex [cytoplasm]

21463. KLMA_20829_DSB_ERNG_NG_OSTC_complex ER N-glycosylation (KLMA_20829_ERNG_NG_sec_OSTC_complex)
   9 Glucose(3)Mannose(9)GlucoseNAc(2)-PP-dolichol [endoplasmic reticulum] + KLMA_20829_DSB [endoplasmic reticulum] => 9 dolichyl phosphate[endoplasmic reticulum] + KLMA_20829_DSB_G3M9 [endoplasmic reticulum]

21464. KLMA_10049_DSB_ERNG_NG_OSTC_complex ER N-glycosylation (KLMA_10049_ERNG_NG_sec_OSTC_complex)
   Glucose(3)Mannose(9)GlucoseNAc(2)-PP-dolichol [endoplasmic reticulum] + KLMA_10049_DSB [endoplasmic reticulum] => dolichyl phosphate[endoplasmic reticulum] + KLMA_10049_DSB_G3M9 [endoplasmic reticulum]

21465. KLMA_20667_DSB_ERNG_NG_OSTC_complex ER N-glycosylation (KLMA_20667_ERNG_NG_sec_OSTC_complex)
   5 Glucose(3)Mannose(9)GlucoseNAc(2)-PP-dolichol [endoplasmic reticulum] + KLMA_20667_DSB [endoplasmic reticulum] => 5 dolichyl phosphate[endoplasmic reticulum] + KLMA_20667_DSB_G3M9 [endoplasmic reticulum]